One subsystem of human erythrocyte (charlesrocabert/MetEvolSim), a genome-scale metabolic model of Homo sapiens: 8 reactions.
The model file names no subsystems; reactions are grouped by the subsystem or pathway that their identifiers have in BiGG, VMH, KEGG or MetaCyc, so a group may be only a fragment of its pathway.

1. glucose 6-phosphate dehydrogenase, EC 1.1.1.49
   D-Glucose 6-phosphate + NADP+ => 6-phospho-D-glucono-1,5-lactone + H+ + NADPH  (cytoplasm)

2. 6-phosphogluconolactonase, EC 3.1.1.31
   6-phospho-D-glucono-1,5-lactone + H2O => 6-Phospho-D-gluconate + H+  (cytoplasm)

3. phosphogluconate dehydrogenase, EC 1.1.1.44
   6-Phospho-D-gluconate + NADP+ => CO2 + D-Ribulose 5-phosphate + NADPH  (cytoplasm)

4. ribulose 5-phosphate 3-epimerase, EC 5.1.3.1
   D-Ribulose 5-phosphate <=> D-Xylulose 5-phosphate  (cytoplasm)

5. transketolase, EC 2.2.1.1
   alpha-D-Ribose 5-phosphate + D-Xylulose 5-phosphate <=> Glyceraldehyde 3-phosphate + Sedoheptulose 7-phosphate  (cytoplasm)

6. transaldolase, EC 2.2.1.2
   Glyceraldehyde 3-phosphate + Sedoheptulose 7-phosphate <=> D-Erythrose 4-phosphate + D-Fructose 6-phosphate  (cytoplasm)

7. transketolase, EC 2.2.1.1
   D-Erythrose 4-phosphate + D-Xylulose 5-phosphate <=> D-Fructose 6-phosphate + Glyceraldehyde 3-phosphate  (cytoplasm)

8. ribose-5-phosphate isomerase, EC 5.3.1.6
   alpha-D-Ribose 5-phosphate <=> D-Ribulose 5-phosphate  (cytoplasm)

Subsystem: Pentose phosphate pathway